GCA_051201525.1 (dienerlab/2026_strain_course): mycolyl-arabinogalactan-peptidoglycan complex biosynthesis
Organism: an organism or community that the file does not name
4 reactions and 2 genes.

reaction | equation | compartment | EC | gene rule | PMID
rxn00214_c0: UDPglucose 4-epimerase | UDP-glucose ⇌ UDP-galactose | cytosol | 5.1.3.2 | CP170812_1_286 | -
rxn00358_c0: UDP-D-galactopyranose furanomutase | UDP-galactose ⇌ UDP-D-galacto-1,4-furanose | cytosol | 5.4.99.9 | CP170812_1_1243 | -
rxn00295_c0: UDP-N-acetyl-D-glucosamine 4-epimerase | UDP-N-acetylglucosamine ⇌ UDP-N-acetyl-D-galactosamine | cytosol | 5.1.3.7 | CP170812_1_286 | -
rxn02138_c0: dTDPglucose 4-epimerase | dTDPglucose ⇌ dTDP-galactose | cytosol | 5.1.3.2 | CP170812_1_286 | -